A KEGG organism pathway
Organism: Vibrio sp. dhg (Prokaryotes > Bacteria > other Gammaproteobacteria > Vibrio)
The steps and any description are KEGG's general ones. This genome's genes are matched to them by orthology.
Only part of this genome's gene assignments is listed here.

Reaction sequence 1:
Step 1: Pyruvate + Thiamin diphosphate => 2-(alpha-Hydroxyethyl)thiamine diphosphate. Pyruvate + Thiamin diphosphate <=> 2-(alpha-Hydroxyethyl)thiamine diphosphate + CO2 (R00014, EC 1.2.4.1). Catalysed by pyruvate dehydrogenase E1 component: aceE (DBX26_12285).
Step 2: 2-(alpha-Hydroxyethyl)thiamine diphosphate + Enzyme N6-(lipoyl)lysine <=> [Dihydrolipoyllysine-residue acetyltransferase] S-acetyldihydrolipoyllysine + Thiamin diphosphate (R03270, EC 1.2.4.1). Catalysed by pyruvate dehydrogenase E1 component: aceE.
Step 3: [Dihydrolipoyllysine-residue acetyltransferase] S-acetyldihydrolipoyllysine <=> Acetyl-CoA + Enzyme N6-(dihydrolipoyl)lysine. Acetyl-CoA + Enzyme N6-(dihydrolipoyl)lysine <=> CoA + [Dihydrolipoyllysine-residue acetyltransferase] S-acetyldihydrolipoyllysine (R02569, EC 2.3.1.12). Catalysed by pyruvate dehydrogenase E2 component (dihydrolipoyllysine-residue acetyltransferase): aceF (DBX26_12280), DBX26_16055.
  Alternative to steps 1-3: Pyruvate => Acetyl-CoA. Pyruvate + CoA + NAD+ <=> Acetyl-CoA + CO2 + NADH + H+ (R00209, EC 1.2.1.104). Catalysed by pyruvate dehydrogenase E1 component: aceE; dihydrolipoyl dehydrogenase: lpdA (DBX26_12275); pyruvate dehydrogenase E2 component (dihydrolipoyllysine-residue acetyltransferase): aceF, DBX26_16055.
Step 4: Enzyme N6-(dihydrolipoyl)lysine <=> Enzyme N6-(lipoyl)lysine. Enzyme N6-(dihydrolipoyl)lysine + NAD+ <=> Enzyme N6-(lipoyl)lysine + NADH + H+ (R07618, EC 1.8.1.4). Catalysed by dihydrolipoyl dehydrogenase: lpdA.

Reaction sequence 2:
Step 1: Acetyl-CoA <=> Acetyl phosphate. Acetyl-CoA + Orthophosphate <=> CoA + Acetyl phosphate (R00230, EC 2.3.1.8). Catalysed by phosphate acetyltransferase: pta (DBX26_24140); phosphate acetyltransferase: DBX26_09720.
Step 2: Acetyl phosphate <=> Acetate. ATP + Acetate <=> ADP + Acetyl phosphate (R00315, EC 2.7.2.1). Catalysed by acetate kinase: DBX26_09715, DBX26_24255.

Reaction sequence 3:
Step 1: Phosphoenolpyruvate + CO2 => Oxaloacetate. Orthophosphate + Oxaloacetate <=> H2O + Phosphoenolpyruvate + CO2 (R00345, EC 4.1.1.31). Catalysed by phosphoenolpyruvate carboxylase: DBX26_13760.
Step 2: Oxaloacetate <=> (S)-Malate. (S)-Malate + NAD+ <=> Oxaloacetate + NADH + H+ (R00342, EC 1.1.1.37). Catalysed by malate dehydrogenase: DBX26_01465.

Further reactions:
  (S)-Malate <=> Pyruvate + CO2. (S)-Malate + NADP+ <=> Pyruvate + CO2 + NADPH + H+ (R00216, EC 1.1.1.40). Catalysed by malate dehydrogenase (oxaloacetate-decarboxylating)(NADP+): DBX26_13790.
  Pyruvate <=> Phosphoenolpyruvate. ATP + Pyruvate + H2O <=> AMP + Phosphoenolpyruvate + Orthophosphate (R00199, EC 2.7.9.2). Catalysed by pyruvate, water dikinase: DBX26_16045, DBX26_19865.
  Phosphoenolpyruvate => Pyruvate. ATP + Pyruvate <=> ADP + Phosphoenolpyruvate (R00200, EC 2.7.1.40). Catalysed by pyruvate kinase: DBX26_01610, pyk (DBX26_09485).
  Acetyl phosphate => Acetate. Acetyl phosphate + H2O <=> Acetate + Orthophosphate (R00317, EC 3.6.1.7). Catalysed by acylphosphatase: DBX26_07790.
  Acetyl-CoA + Formate <=> Pyruvate. Acetyl-CoA + Formate <=> CoA + Pyruvate (R00212, EC 2.3.1.54). Catalysed by formate C-acetyltransferase: pflB (DBX26_04885).
  Acetate <=> Acetyl adenylate. ATP + Acetate <=> Diphosphate + Acetyl adenylate (R00316, EC 6.2.1.1). Catalysed by acetyl-CoA synthetase: acs (DBX26_14330), DBX26_16065.
  Acetyl adenylate <=> Acetyl-CoA. Acetyl adenylate + CoA <=> AMP + Acetyl-CoA (R00236, EC 6.2.1.1). Catalysed by acetyl-CoA synthetase: acs, DBX26_16065.
  Acetyl-CoA => Acetoacetyl-CoA. 2 Acetyl-CoA <=> CoA + Acetoacetyl-CoA (R00238, EC 2.3.1.9). Catalysed by acetyl-CoA C-acetyltransferase: DBX26_15825, DBX26_17895, DBX26_19260.
  Acetyl-CoA => (R)-2-Hydroxybutane-1,2,4-tricarboxylate. Acetyl-CoA + H2O + 2-Oxoglutarate <=> (R)-2-Hydroxybutane-1,2,4-tricarboxylate + CoA (R00271, EC 2.3.3.14). Catalysed by homocitrate synthase NifV: nifV (DBX26_17705).
  Acetyl-CoA => (S)-Malate. (S)-Malate + CoA <=> Acetyl-CoA + H2O + Glyoxylate (R00472, EC 2.3.3.9). Catalysed by malate synthase: DBX26_02770.
  (S)-Malate <=> Pyruvate. (S)-Malate + NAD+ <=> Pyruvate + CO2 + NADH + H+ (R00214, EC 1.1.1.38). Catalysed by malate dehydrogenase (oxaloacetate-decarboxylating): DBX26_06055.
  Acetyl-CoA => Malonyl-CoA. ATP + Acetyl-CoA + HCO3- <=> ADP + Orthophosphate + Malonyl-CoA (R00742, EC 6.4.1.2). Catalysed by acetyl-CoA carboxylase, biotin carboxylase subunit: accC (DBX26_14345); acetyl-CoA carboxylase carboxyl transferase subunit alpha: DBX26_10750; acetyl-CoA carboxylase carboxyl transferase subunit beta: DBX26_10165, DBX26_18330.
  Acetyl-CoA <=> Acetate. Acetyl-CoA + Propanoate <=> Acetate + Propanoyl-CoA (R00928, EC 2.8.3.1). Catalysed by propionate CoA-transferase: DBX26_17150.
  Acetyl-CoA => alpha-Isopropylmalate. alpha-Isopropylmalate + CoA <=> Acetyl-CoA + 3-Methyl-2-oxobutanoic acid + H2O (R01213, EC 2.3.3.13). Catalysed by 2-isopropylmalate synthase: DBX26_01565.
  Pyruvate <=> (R)-Lactate. (R)-Lactate + Quinone <=> Pyruvate + Hydroquinone (R11591, EC 1.1.5.12). Catalysed by D-lactate dehydrogenase (quinone): DBX26_16970.
  (R)-Lactate <=> Pyruvate. (R)-Lactate + NAD+ <=> Pyruvate + NADH + H+ (R00704, EC 1.1.1.28). Catalysed by D-lactate dehydrogenase (quinone): DBX26_16970; D-lactate dehydrogenase: DBX26_20565.
  Oxaloacetate <=> Phosphoenolpyruvate. ATP + Oxaloacetate <=> ADP + Phosphoenolpyruvate + CO2 (R00341, EC 4.1.1.49). Catalysed by phosphoenolpyruvate carboxykinase (ATP): pckA (DBX26_00395).
  Phosphoenolpyruvate => Pyruvate. Nucleoside triphosphate + Pyruvate <=> NDP + Phosphoenolpyruvate (R02320, EC 2.7.1.40). Catalysed by pyruvate kinase: DBX26_01610, pyk.
  Oxaloacetate => Pyruvate. Oxaloacetate + 2 Sodium cation <=> Pyruvate + CO2 + 2 Sodium cation (R12212, EC 7.2.4.2). Catalysed by oxaloacetate decarboxylase (Na+ extruding) subunit alpha: oadA (DBX26_12415); oxaloacetate decarboxylase (Na+ extruding) subunit gamma: DBX26_12420; carboxybiotin decarboxylase: DBX26_12410.
  (S)-Malate <=> Fumarate. (S)-Malate <=> Fumarate + H2O (R01082, EC 4.2.1.2). Catalysed by fumarate hydratase, class I: DBX26_08810; fumarate hydratase, class II: aspA (DBX26_14305).
  Fumarate => Succinate. Quinone + Succinate <=> Hydroquinone + Fumarate (R02164, EC 1.3.5.1). Catalysed by succinate dehydrogenase flavoprotein subunit: frdA (DBX26_14170); succinate dehydrogenase iron-sulfur subunit: DBX26_14175; succinate dehydrogenase subunit D: DBX26_14185.
  (S)-Malate <=> Oxaloacetate. (S)-Malate + FAD <=> Oxaloacetate + FADH2 (R01257, EC 1.1.5.4). Catalysed by malate dehydrogenase (quinone): mqo (DBX26_06745).
  (S)-Lactate => Pyruvate. (S)-Lactate + 2 Ferricytochrome c <=> Pyruvate + 2 Ferrocytochrome c + 2 H+ (R00196, EC 1.1.2.3). Catalysed by L-lactate dehydrogenase (cytochrome): DBX26_22015.
  (S)-Lactate <=> Pyruvate. (S)-Lactate + NAD+ <=> Pyruvate + NADH + H+ (R00703, EC 1.1.1.27). Catalysed by L-lactate dehydrogenase: DBX26_20550.
  Ethanol <=> Acetaldehyde. Ethanol + NADP+ <=> Acetaldehyde + NADPH + H+ (R00746, EC 1.1.1.2). Catalysed by alcohol dehydrogenase (NADP+): DBX26_23995.
  Acetaldehyde <=> Acetyl-CoA. Acetaldehyde + CoA + NAD+ <=> Acetyl-CoA + NADH + H+ (R00228, EC 1.2.1.10). Catalysed by acetaldehyde dehydrogenase / alcohol dehydrogenase: DBX26_08525, DBX26_09895; acetaldehyde dehydrogenase: DBX26_06960.
  Acetaldehyde <=> Acetate. Acetaldehyde + NAD+ + H2O <=> Acetate + NADH + H+ (R00710, EC 1.2.1.3). Catalysed by aldehyde dehydrogenase (NAD+): DBX26_22280.
  Ethanol <=> Acetaldehyde. Ethanol + NAD+ <=> Acetaldehyde + NADH + H+ (R00754, EC 1.1.1.1). Catalysed by S-(hydroxymethyl)glutathione dehydrogenase / alcohol dehydrogenase: DBX26_20845; acetaldehyde dehydrogenase / alcohol dehydrogenase: DBX26_08525, DBX26_09895; alcohol dehydrogenase: DBX26_23640, DBX26_23765, fucO (DBX26_24240).
  (R)-S-Lactoylglutathione => (R)-Lactate. (R)-S-Lactoylglutathione + H2O <=> Glutathione + (R)-Lactate (R01736, EC 3.1.2.6). Catalysed by hydroxyacylglutathione hydrolase: DBX26_08940, gloB (DBX26_10715).
  (R)-S-Lactoylglutathione <=> Methylglyoxal. (R)-S-Lactoylglutathione <=> Glutathione + Methylglyoxal (R02530, EC 4.4.1.5). Catalysed by lactoylglutathione lyase: gloA (DBX26_09845).

Other genes on the map:
  DBX26_18190: bifunctional glyoxylate/hydroxypyruvate reductase B [K00090; EC 1.1.1.79, 1.1.1.81, 1.1.1.215]

Name of this pathway: Pyruvate metabolism - Vibrio sp. dhg
KEGG pathway vid00620
Class: Metabolism > Carbohydrate metabolism

Modules complete in this genome:
  Phosphate acetyltransferase-acetate kinase pathway, acetyl-CoA => acetate (M00579)
  CAM (Crassulacean acid metabolism), dark (M00168)
  Pyruvate oxidation, pyruvate => acetyl-CoA (M00307)
